Pathway: Tyrosine metabolism - Shigella boydii Sb227 (serotype 4)
KEGG pathway sbo00350
Organism: Shigella boydii Sb227 (serotype 4) (Prokaryotes > Bacteria > Enterobacteria > Shigella)
Derived from the reference map by orthology, which does not show that the pathway is active here.
Class: Metabolism > Amino acid metabolism

[Homoprotocatechuate degradation, homoprotocatechuate => 2-oxohept-3-enedioate (module M00533, complete in this genome)]
Step 1: 3,4-Dihydroxyphenylacetate <=> 2-Hydroxy-5-carboxymethylmuconate semialdehyde. 3,4-Dihydroxyphenylacetate + Oxygen <=> 2-Hydroxy-5-carboxymethylmuconate semialdehyde (R03303, EC 1.13.11.15). Catalysed by 3,4-dihydroxyphenylacetate 2,3-dioxygenase: hpaD (SBO_4410).
Step 2: 2-Hydroxy-5-carboxymethylmuconate semialdehyde <=> 5-Carboxymethyl-2-hydroxymuconate. 2-Hydroxy-5-carboxymethylmuconate semialdehyde + NAD+ + H2O <=> 5-Carboxymethyl-2-hydroxymuconate + NADH + H+ (R04418, EC 1.2.1.60). Catalysed by 5-carboxymethyl-2-hydroxymuconic-semialdehyde dehydrogenase: hpaE (SBO_4411).
Step 3: 5-Carboxymethyl-2-hydroxymuconate <=> 5-Carboxy-2-oxohept-3-enedioate (R04379, EC 5.3.3.10). Catalysed by 5-carboxymethyl-2-hydroxymuconate isomerase: hpaF (SBO_4409).
Step 4: 5-Carboxy-2-oxohept-3-enedioate => 2-Hydroxyhepta-2,4-dienedioate. 5-Carboxy-2-oxohept-3-enedioate <=> 2-Hydroxyhepta-2,4-dienedioate + CO2 (R04380, EC 4.1.1.68). Catalysed by 5-oxopent-3-ene-1,2,5-tricarboxylate decarboxylase / 2-hydroxyhepta-2,4-diene-1,7-dioate isomerase: hpaG (SBO_4412).
Step 5: 2-Hydroxyhepta-2,4-dienedioate <=> 2-Oxohept-3-enedioate. 2-Oxohept-3-enedioate <=> 2-Hydroxyhepta-2,4-dienedioate (R04134, EC 5.3.3.-). Catalysed by 5-oxopent-3-ene-1,2,5-tricarboxylate decarboxylase / 2-hydroxyhepta-2,4-diene-1,7-dioate isomerase: hpaG.

[Further reactions]
* L-Tyrosine <=> 3-(4-Hydroxyphenyl)pyruvate. L-Tyrosine + 2-Oxoglutarate <=> 3-(4-Hydroxyphenyl)pyruvate + L-Glutamate (R00734, EC 2.6.1.1, 2.6.1.57, 2.6.1.9). Catalysed by aspartate aminotransferase: aspC (SBO_2219); histidinol-phosphate aminotransferase: hisC (SBO_0847); aromatic-amino-acid transaminase: tyrB (SBO_4063).
* 4-Hydroxyphenylacetate => 3,4-Dihydroxyphenylacetate. 4-Hydroxyphenylacetate + Oxygen + NADH + H+ <=> 3,4-Dihydroxyphenylacetate + NAD+ + H2O (R02698, EC 1.14.14.9). Catalysed by 4-hydroxyphenylacetate 3-monooxygenase: hpaB (SBO_4404); flavin reductase (NADH): hpaC (SBO_4403).
* 2-Hydroxyhepta-2,4-dienedioate => 2,4-Dihydroxyhept-2-enedioate. 2-Hydroxyhepta-2,4-dienedioate + H2O <=> 2,4-Dihydroxyhept-2-enedioate (R06897, EC 4.2.1.-). Catalysed by 2-oxo-hept-3-ene-1,7-dioate hydratase: hpaH (SBO_4408).
* 2,4-Dihydroxyhept-2-enedioate => Succinate semialdehyde. Succinate semialdehyde + Pyruvate <=> 2,4-Dihydroxyhept-2-enedioate (R01647, EC 4.1.2.52). Catalysed by 4-hydroxy-2-oxoheptanedioate aldolase: hpaI (SBO_4407).
* 2-Oxohept-3-enedioate => 2,4-Dihydroxyhept-2-enedioate. 2-Oxohept-3-enedioate + H2O <=> 2,4-Dihydroxyhept-2-enedioate (R04132, EC 4.2.1.-). Catalysed by 2-oxo-hept-3-ene-1,7-dioate hydratase: hpaH.
* 3-Hydroxyphenylacetate => 3,4-Dihydroxyphenylacetate. 3-Hydroxyphenylacetate + Oxygen + NADH + H+ <=> 3,4-Dihydroxyphenylacetate + NAD+ + H2O (R03299, EC 1.14.14.9). Catalysed by 4-hydroxyphenylacetate 3-monooxygenase: hpaB; flavin reductase (NADH): hpaC.
* (R)-3-(4-Hydroxyphenyl)lactate <=> 3-(4-Hydroxyphenyl)pyruvate. (R)-3-(4-Hydroxyphenyl)lactate + NAD+ <=> 3-(4-Hydroxyphenyl)pyruvate + NADH + H+ (R03337, EC 1.1.1.237). Catalysed by hydroxycarboxylate dehydrogenase B: ybiC (SBO_0689).
* (R)-3-(4-Hydroxyphenyl)lactate <=> 3-(4-Hydroxyphenyl)pyruvate. (R)-3-(4-Hydroxyphenyl)lactate + NADP+ <=> 3-(4-Hydroxyphenyl)pyruvate + NADPH + H+ (R03339, EC 1.1.1.237). Catalysed by hydroxycarboxylate dehydrogenase B: ybiC.
* 3,4-Dihydroxyphenylethyleneglycol <=> 3,4-Dihydroxymandelaldehyde. 3,4-Dihydroxyphenylethyleneglycol + NAD+ <=> 3,4-Dihydroxymandelaldehyde + NADH + H+ (R04880, EC 1.1.1.1). Catalysed by acetaldehyde dehydrogenase / alcohol dehydrogenase: adhE (SBO_1828); alcohol dehydrogenase: yiaY (SBO_3589).

[Modules complete in this genome]
* Homoprotocatechuate degradation, homoprotocatechuate => 2-oxohept-3-enedioate (M00533)
